Exchange and demand reactions in Francisella tularensis subsp. tularensis SCHU S4
Subsystem of 177416.18 (emmamglass/PATHGENN), a genome-scale metabolic model of Francisella tularensis subsp. tularensis SCHU S4. It holds 44 reactions.

Boundary reactions, extracellular, both ways: L-Histidine; Fe2+; Thyminose; L-Arginine; L-Tryptophan; BIOT; L-Leucine; Co2+; Mn2+; Pyridoxol; L-Methionine; Nicotinamide; L-Lysine; Phosphate; HYXN; Riboflavin; L-Cysteine; L-Isoleucine; Na+; Cl-; Ca2+; Folate; K+; PAN; Mg; L-Valine; L-Tyrosine; L-Alanine; L-Asparagine; L-Aspartate; L-Glutamine; L-Glutamate; Glycine; L-Phenylalanine; L-Proline; L-Serine; L-Threonine; D-Glucose; Cytosine.
Boundary reactions, cytosol, leaves the system: Biomass.
Boundary reactions, cytosol, both ways: O2; Nitrate; Oxalosuccinate; N2.